A KEGG organism pathway
Organism: Solanum lycopersicum (tomato) (Eukaryotes > Plants > Eudicots > Nightshade family)
Genes are placed on KEGG's reference pathway by orthology. The organism may not use every step.

[Reaction sequence 1]
1. Pyruvate => (S)-2-Acetolactate. (S)-2-Acetolactate + CO2 <=> 2 Pyruvate (R00226, EC 2.2.1.6). Catalysed by acetolactate synthase I/II/III large subunit: 101247891, 101254112, 101268696; acetolactate synthase I/III small subunit: 101252944, 101265999.
2. (S)-2-Acetolactate <=> 3-Hydroxy-3-methyl-2-oxobutanoic acid (R05071, EC 1.1.1.86). Catalysed by ketol-acid reductoisomerase: 101257242, 101261134.
3. 3-Hydroxy-3-methyl-2-oxobutanoic acid => (R)-2,3-Dihydroxy-3-methylbutanoate. (R)-2,3-Dihydroxy-3-methylbutanoate + NADP+ <=> 3-Hydroxy-3-methyl-2-oxobutanoic acid + NADPH + H+ (R04440, EC 1.1.1.86). Catalysed by ketol-acid reductoisomerase: 101257242, 101261134.
- Alternative to steps 2-3: (S)-2-Acetolactate => (R)-2,3-Dihydroxy-3-methylbutanoate. (R)-2,3-Dihydroxy-3-methylbutanoate + NADP+ <=> (S)-2-Acetolactate + NADPH + H+ (R04439, EC 1.1.1.86). Catalysed by ketol-acid reductoisomerase: 101257242, 101261134.
4. (R)-2,3-Dihydroxy-3-methylbutanoate => 3-Methyl-2-oxobutanoic acid. (R)-2,3-Dihydroxy-3-methylbutanoate <=> 3-Methyl-2-oxobutanoic acid + H2O (R04441, EC 4.2.1.9). Catalysed by dihydroxy-acid dehydratase: 101246533, 101264707.
5. 3-Methyl-2-oxobutanoic acid <=> L-Valine. L-Valine + 2-Oxoglutarate <=> 3-Methyl-2-oxobutanoic acid + L-Glutamate (R01214, EC 2.6.1.42). Catalysed by branched-chain amino acid aminotransferase: 101245812, 101251085, 101253875, 101254608, 101261313, 101265804.
6. New starting compound: 2-Oxobutanoate => (S)-2-Aceto-2-hydroxybutanoate. Pyruvate + 2-Oxobutanoate <=> (S)-2-Aceto-2-hydroxybutanoate + CO2 (R08648, EC 2.2.1.6). Catalysed by acetolactate synthase I/II/III large subunit: 101247891, 101254112, 101268696; acetolactate synthase I/III small subunit: 101252944, 101265999.
7. (S)-2-Aceto-2-hydroxybutanoate <=> (R)-3-Hydroxy-3-methyl-2-oxopentanoate (R05069, EC 1.1.1.86). Catalysed by ketol-acid reductoisomerase: 101257242, 101261134.
8. (R)-3-Hydroxy-3-methyl-2-oxopentanoate => (R)-2,3-Dihydroxy-3-methylpentanoate. (R)-2,3-Dihydroxy-3-methylpentanoate + NADP+ <=> (R)-3-Hydroxy-3-methyl-2-oxopentanoate + NADPH + H+ (R05068, EC 1.1.1.86). Catalysed by ketol-acid reductoisomerase: 101257242, 101261134.
9. (R)-2,3-Dihydroxy-3-methylpentanoate => (S)-3-Methyl-2-oxopentanoic acid. (R)-2,3-Dihydroxy-3-methylpentanoate <=> (S)-3-Methyl-2-oxopentanoic acid + H2O (R05070, EC 4.2.1.9). Catalysed by dihydroxy-acid dehydratase: 101246533, 101264707.
10. (S)-3-Methyl-2-oxopentanoic acid <=> L-Isoleucine. L-Isoleucine + 2-Oxoglutarate <=> (S)-3-Methyl-2-oxopentanoic acid + L-Glutamate (R02199, EC 2.6.1.42). Catalysed by branched-chain amino acid aminotransferase: 101245812, 101251085, 101253875, 101254608, 101261313, 101265804.

[Reaction sequence 2]
1. L-Aspartate => 4-Phospho-L-aspartate. ATP + L-Aspartate <=> ADP + 4-Phospho-L-aspartate (R00480, EC 2.7.2.4). Catalysed by aspartate kinase: 101258399; bifunctional aspartokinase / homoserine dehydrogenase 1: 101258465, 101264587.
2. 4-Phospho-L-aspartate => L-Aspartate 4-semialdehyde. L-Aspartate 4-semialdehyde + Orthophosphate + NADP+ <=> 4-Phospho-L-aspartate + NADPH + H+ (R02291, EC 1.2.1.11). Catalysed by aspartate-semialdehyde dehydrogenase: 101258686.
3. L-Aspartate 4-semialdehyde => (2S,4S)-4-Hydroxy-2,3,4,5-tetrahydrodipicolinate. L-Aspartate 4-semialdehyde + Pyruvate <=> (2S,4S)-4-Hydroxy-2,3,4,5-tetrahydrodipicolinate + H2O (R10147, EC 4.3.3.7). Catalysed by 4-hydroxy-tetrahydrodipicolinate synthase: 101250089, 101250558.
4. (2S,4S)-4-Hydroxy-2,3,4,5-tetrahydrodipicolinate => 2,3,4,5-Tetrahydrodipicolinate. 2,3,4,5-Tetrahydrodipicolinate + NAD+ + H2O <=> (2S,4S)-4-Hydroxy-2,3,4,5-tetrahydrodipicolinate + NADH + H+ (R04198, EC 1.17.1.8). Catalysed by 4-hydroxy-tetrahydrodipicolinate reductase: 101253321. Alternatively: 2,3,4,5-Tetrahydrodipicolinate + NADP+ + H2O <=> (2S,4S)-4-Hydroxy-2,3,4,5-tetrahydrodipicolinate + NADPH + H+ (R04199, EC 1.17.1.8). Catalysed by 4-hydroxy-tetrahydrodipicolinate reductase: 101253321.
5. 2,3,4,5-Tetrahydrodipicolinate => LL-2,6-Diaminoheptanedioate. LL-2,6-Diaminoheptanedioate + 2-Oxoglutarate <=> 2,3,4,5-Tetrahydrodipicolinate + L-Glutamate + H2O (R07613, EC 2.6.1.83). Catalysed by LL-diaminopimelate aminotransferase: 101252192, 101252842.
6. LL-2,6-Diaminoheptanedioate <=> meso-2,6-Diaminoheptanedioate (R02735, EC 5.1.1.7). Catalysed by diaminopimelate epimerase: 101246955.
7. meso-2,6-Diaminoheptanedioate => L-Lysine. meso-2,6-Diaminoheptanedioate <=> L-Lysine + CO2 (R00451, EC 4.1.1.20). Catalysed by diaminopimelate decarboxylase: 101249215.

[Reaction sequence 3]
1. 5-Phospho-alpha-D-ribose 1-diphosphate => 1-(5-Phospho-D-ribosyl)-ATP. 1-(5-Phospho-D-ribosyl)-ATP + Diphosphate <=> ATP + 5-Phospho-alpha-D-ribose 1-diphosphate (R01071, EC 2.4.2.17). Catalysed by ATP phosphoribosyltransferase: 101245890.
2. 1-(5-Phospho-D-ribosyl)-ATP => Phosphoribosyl-AMP. 1-(5-Phospho-D-ribosyl)-ATP + H2O <=> Phosphoribosyl-AMP + Diphosphate (R04035, EC 3.6.1.31). Catalysed by phosphoribosyl-AMP cyclohydrolase / phosphoribosyl-ATP pyrophosphohydrolase: 101244621.
3. Phosphoribosyl-AMP => 5-(5-Phospho-D-ribosylaminoformimino)-1-(5-phosphoribosyl)-imidazole-4-carboxamide. Phosphoribosyl-AMP + H2O <=> 5-(5-Phospho-D-ribosylaminoformimino)-1-(5-phosphoribosyl)-imidazole-4-carboxamide (R04037, EC 3.5.4.19). Catalysed by phosphoribosyl-AMP cyclohydrolase / phosphoribosyl-ATP pyrophosphohydrolase: 101244621.
4. 5-(5-Phospho-D-ribosylaminoformimino)-1-(5-phosphoribosyl)-imidazole-4-carboxamide <=> N-(5'-Phospho-D-1'-ribulosylformimino)-5-amino-1-(5''-phospho-D-ribosyl)-4-imidazolecarboxamide (R04640, EC 5.3.1.16). Catalysed by phosphoribosylformimino-5-aminoimidazole carboxamide ribotide isomerase: 101250407.
5. N-(5'-Phospho-D-1'-ribulosylformimino)-5-amino-1-(5''-phospho-D-ribosyl)-4-imidazolecarboxamide => D-erythro-1-(Imidazol-4-yl)glycerol 3-phosphate. N-(5'-Phospho-D-1'-ribulosylformimino)-5-amino-1-(5''-phospho-D-ribosyl)-4-imidazolecarboxamide + L-Glutamine <=> D-erythro-1-(Imidazol-4-yl)glycerol 3-phosphate + 1-(5'-Phosphoribosyl)-5-amino-4-imidazolecarboxamide + L-Glutamate (R04558, EC 4.3.2.10). Catalysed by imidazole glycerol-phosphate synthase: 101268295.
6. D-erythro-1-(Imidazol-4-yl)glycerol 3-phosphate => 3-(Imidazol-4-yl)-2-oxopropyl phosphate. D-erythro-1-(Imidazol-4-yl)glycerol 3-phosphate <=> 3-(Imidazol-4-yl)-2-oxopropyl phosphate + H2O (R03457, EC 4.2.1.19). Catalysed by imidazoleglycerol-phosphate dehydratase: 101253226.
7. 3-(Imidazol-4-yl)-2-oxopropyl phosphate => L-Histidinol phosphate. L-Histidinol phosphate + 2-Oxoglutarate <=> 3-(Imidazol-4-yl)-2-oxopropyl phosphate + L-Glutamate (R03243, EC 2.6.1.9). Catalysed by histidinol-phosphate aminotransferase: 101260925.
8. L-Histidinol phosphate => L-Histidinol. L-Histidinol phosphate + H2O <=> L-Histidinol + Orthophosphate (R03013, EC 3.1.3.15). Catalysed by inositol-phosphate phosphatase / L-galactose 1-phosphate phosphatase / histidinol-phosphatase: 101254644.
9. L-Histidinol => L-Histidinal. L-Histidinol + NAD+ <=> L-Histidinal + NADH + H+ (R03012, EC 1.1.1.23). Catalysed by histidinol dehydrogenase: 101243855.
10. L-Histidinal => L-Histidine. L-Histidinal + H2O + NAD+ <=> L-Histidine + NADH + H+ (R01163, EC 1.1.1.23). Catalysed by histidinol dehydrogenase: 101243855.

[Reaction sequence 4 (genes listed for only part of it)]
1. L-Aspartate => 4-Phospho-L-aspartate. Reaction R00480 (101258399, 101258465, 101264587), as in step 1 of reaction sequence 2.
2. 4-Phospho-L-aspartate => L-Aspartate 4-semialdehyde. Reaction R02291 (101258686), as in step 2 of reaction sequence 2.
3. L-Aspartate 4-semialdehyde => L-Homoserine. L-Homoserine + NAD+ <=> L-Aspartate 4-semialdehyde + NADH + H+ (R01773, EC 1.1.1.3). Catalysed by bifunctional aspartokinase / homoserine dehydrogenase 1: 101258465, 101264587. Alternatively: L-Homoserine + NADP+ <=> L-Aspartate 4-semialdehyde + NADPH + H+ (R01775, EC 1.1.1.3). Catalysed by bifunctional aspartokinase / homoserine dehydrogenase 1: 101258465, 101264587.
4. L-Homoserine => O-Succinyl-L-homoserine. Reaction R01777. No gene is listed for this step.
5. O-Succinyl-L-homoserine => L-Cystathionine. O-Succinyl-L-homoserine + L-Cysteine <=> L-Cystathionine + Succinate (R03260, EC 2.5.1.48). Catalysed by cystathionine gamma-synthase: CGS (543920).
6. From the product of step 3: L-Homoserine => O-Phospho-L-homoserine. ATP + L-Homoserine <=> ADP + O-Phospho-L-homoserine (R01771, EC 2.7.1.39). Catalysed by homoserine kinase: 101248664.
7. O-Phospho-L-homoserine => L-Cystathionine. O-Phospho-L-homoserine + L-Cysteine <=> L-Cystathionine + Orthophosphate (R13363, EC 2.5.1.160). Catalysed by plant cystathionine gamma-synthase: CGS.
8. L-Cystathionine => L-Homocysteine. L-Cystathionine + H2O <=> L-Homocysteine + Ammonia + Pyruvate (R01286, EC 4.4.1.13). Catalysed by cysteine-S-conjugate beta-lyase: 101265082.
9. L-Homocysteine => L-Methionine. 5-Methyltetrahydropteroyltri-L-glutamate + L-Homocysteine <=> Tetrahydropteroyltri-L-glutamate + L-Methionine (R04405, EC 2.1.1.14). Catalysed by 5-methyltetrahydropteroyltriglutamate--homocysteine methyltransferase: 101250617, ER69 (101264078).

[Reaction sequence 5]
1. Phosphoenolpyruvate + D-Erythrose 4-phosphate => 2-Dehydro-3-deoxy-D-arabino-heptonate 7-phosphate. Phosphoenolpyruvate + D-Erythrose 4-phosphate + H2O <=> 2-Dehydro-3-deoxy-D-arabino-heptonate 7-phosphate + Orthophosphate (R01826, EC 2.5.1.54). Catalysed by 3-deoxy-7-phosphoheptulonate synthase: 101247666, 544152, 544153.
2. 2-Dehydro-3-deoxy-D-arabino-heptonate 7-phosphate => 3-Dehydroquinate. 2-Dehydro-3-deoxy-D-arabino-heptonate 7-phosphate <=> 3-Dehydroquinate + Orthophosphate (R03083, EC 4.2.3.4). Catalysed by 3-dehydroquinate synthase: DHQS (544273).
3. 3-Dehydroquinate => 3-Dehydroshikimate. 3-Dehydroquinate <=> 3-Dehydroshikimate + H2O (R03084, EC 4.2.1.10). Catalysed by 3-dehydroquinate dehydratase / shikimate dehydrogenase: 101247833, 101258500, 543548.
4. 3-Dehydroshikimate => Shikimate. Shikimate + NADP+ <=> 3-Dehydroshikimate + NADPH + H+ (R02413, EC 1.1.1.25). Catalysed by 3-dehydroquinate dehydratase / shikimate dehydrogenase: 101247833, 101258500, 543548.
5. Shikimate => Shikimate 3-phosphate. ATP + Shikimate <=> ADP + Shikimate 3-phosphate (R02412, EC 2.7.1.71). Catalysed by shikimate kinase: SK (544078).
6. Shikimate 3-phosphate => 5-O-(1-Carboxyvinyl)-3-phosphoshikimate. Phosphoenolpyruvate + Shikimate 3-phosphate <=> Orthophosphate + 5-O-(1-Carboxyvinyl)-3-phosphoshikimate (R03460, EC 2.5.1.19). Catalysed by 3-phosphoshikimate 1-carboxyvinyltransferase: 101265440, 543977.
7. 5-O-(1-Carboxyvinyl)-3-phosphoshikimate => Chorismate. 5-O-(1-Carboxyvinyl)-3-phosphoshikimate <=> Chorismate + Orthophosphate (R01714, EC 4.2.3.5). Catalysed by chorismate synthase: CS2 (544151), CS1 (544154).

[Reaction sequence 6]
1. Chorismate => Anthranilate. Chorismate + Ammonia <=> Anthranilate + Pyruvate + H2O (R00985, EC 4.1.3.27). Catalysed by anthranilate synthase component I: 101263817, 101265030; anthranilate synthase component II: 101244841. Alternatively: Chorismate + L-Glutamine <=> Anthranilate + Pyruvate + L-Glutamate (R00986, EC 4.1.3.27). Catalysed by anthranilate synthase component I: 101263817, 101265030; anthranilate synthase component II: 101244841.
2. Anthranilate => N-(5-Phospho-D-ribosyl)anthranilate. N-(5-Phospho-D-ribosyl)anthranilate + Diphosphate <=> Anthranilate + 5-Phospho-alpha-D-ribose 1-diphosphate (R01073, EC 2.4.2.18). Catalysed by anthranilate phosphoribosyltransferase: 101249247, 101257271.
3. N-(5-Phospho-D-ribosyl)anthranilate <=> 1-(2-Carboxyphenylamino)-1-deoxy-D-ribulose 5-phosphate (R03509, EC 5.3.1.24). Catalysed by phosphoribosylanthranilate isomerase: 101251295, 101251841.
4. 1-(2-Carboxyphenylamino)-1-deoxy-D-ribulose 5-phosphate => Indoleglycerol phosphate. 1-(2-Carboxyphenylamino)-1-deoxy-D-ribulose 5-phosphate <=> Indoleglycerol phosphate + CO2 + H2O (R03508, EC 4.1.1.48). Catalysed by indole-3-glycerol phosphate synthase: 101250390.
5. Indoleglycerol phosphate => L-Tryptophan. L-Serine + Indoleglycerol phosphate <=> L-Tryptophan + D-Glyceraldehyde 3-phosphate + H2O (R02722, EC 4.2.1.20). Catalysed by tryptophan synthase alpha chain: 101255433; tryptophan synthase beta chain: 101249965, 101254921, 101256422, 101256529; tryptophan synthase beta chain: 101261400.

[Reaction sequence 7]
1. L-Glutamate => N-Acetyl-L-glutamate. Acetyl-CoA + L-Glutamate <=> CoA + N-Acetyl-L-glutamate (R00259, EC 2.3.1.1). Catalysed by glutamate N-acetyltransferase / amino-acid N-acetyltransferase: 101265059; amino-acid N-acetyltransferase: 100301981, 101264475.
2. N-Acetyl-L-glutamate => N-Acetyl-L-glutamate 5-phosphate. ATP + N-Acetyl-L-glutamate <=> ADP + N-Acetyl-L-glutamate 5-phosphate (R02649, EC 2.7.2.8). Catalysed by acetylglutamate kinase: NAGK (101267182).
3. N-Acetyl-L-glutamate 5-phosphate => N-Acetyl-L-glutamate 5-semialdehyde. N-Acetyl-L-glutamate 5-semialdehyde + Orthophosphate + NADP+ <=> N-Acetyl-L-glutamate 5-phosphate + NADPH + H+ (R03443, EC 1.2.1.38). Catalysed by N-acetyl-gamma-glutamyl-phosphate reductase: 101252029.
4. N-Acetyl-L-glutamate 5-semialdehyde => N-Acetylornithine. N-Acetylornithine + 2-Oxoglutarate <=> N-Acetyl-L-glutamate 5-semialdehyde + L-Glutamate (R02283, EC 2.6.1.11). Catalysed by acetylornithine aminotransferase: NAOAT (101245573).
5. N-Acetylornithine => L-Ornithine. N-Acetylornithine + H2O <=> Acetate + L-Ornithine (R00669, EC 3.5.1.14, 3.5.1.16). Catalysed by acetylornithine deacetylase: 101267549, 101267833, NAOD (101268129); aminoacylase: 101248259, 543751. Alternatively: N-Acetylornithine + L-Glutamate <=> L-Ornithine + N-Acetyl-L-glutamate (R02282, EC 2.3.1.35). Catalysed by glutamate N-acetyltransferase / amino-acid N-acetyltransferase: 101265059.

[Reaction sequence 8]
1. Glycerone phosphate <=> D-Glyceraldehyde 3-phosphate. D-Glyceraldehyde 3-phosphate <=> Glycerone phosphate (R01015, EC 5.3.1.1). Catalysed by triosephosphate isomerase (TIM): 101246286, 101250846, 101253902, 101260332.
2. D-Glyceraldehyde 3-phosphate <=> 3-Phospho-D-glyceroyl phosphate. D-Glyceraldehyde 3-phosphate + Orthophosphate + NAD+ <=> 3-Phospho-D-glyceroyl phosphate + NADH + H+ (R01061, EC 1.2.1.12). Catalysed by glyceraldehyde 3-phosphate dehydrogenase (phosphorylating): GAPDH (100736499), 101249641, 101255800, 101256813, GAPC2 (101258368), 101263770, 101264615.
3. 3-Phospho-D-glyceroyl phosphate <=> 3-Phospho-D-glycerate. ATP + 3-Phospho-D-glycerate <=> ADP + 3-Phospho-D-glyceroyl phosphate (R01512, EC 2.7.2.3). Catalysed by phosphoglycerate kinase: 101253805, 101254111, 101264854.
4. 3-Phospho-D-glycerate <=> 2-Phospho-D-glycerate. 2-Phospho-D-glycerate <=> 3-Phospho-D-glycerate (R01518, EC 5.4.2.11, 5.4.2.12). Catalysed by 2,3-bisphosphoglycerate-dependent phosphoglycerate mutase: 101247124, 101265817; 2,3-bisphosphoglycerate-independent phosphoglycerate mutase: 101248497; 2,3-bisphosphoglycerate-dependent phosphoglycerate mutase: 101265096.
5. 2-Phospho-D-glycerate <=> Phosphoenolpyruvate. 2-Phospho-D-glycerate <=> Phosphoenolpyruvate + H2O (R00658, EC 4.2.1.11). Catalysed by enolase 1/2/3: 101247482, 101262427, 101267392, PGH1 (544068).
6. Phosphoenolpyruvate => Pyruvate. ATP + Pyruvate <=> ADP + Phosphoenolpyruvate (R00200, EC 2.7.1.40). Catalysed by pyruvate kinase: 101248036, 101250010, 101256147, 101257775, 101259587, 101261160, 101262183, 101263236, 101265599, 101265671.

[Reaction sequence 9]
1. D-Fructose 6-phosphate + D-Glyceraldehyde 3-phosphate <=> D-Erythrose 4-phosphate + D-Xylulose 5-phosphate (R01067, EC 2.2.1.1). Catalysed by transketolase: 101245299, 101251315, 101265735.
2. D-Erythrose 4-phosphate + D-Fructose 6-phosphate <=> Sedoheptulose 7-phosphate + D-Glyceraldehyde 3-phosphate. Sedoheptulose 7-phosphate + D-Glyceraldehyde 3-phosphate <=> D-Erythrose 4-phosphate + D-Fructose 6-phosphate (R08575, EC 2.2.1.2). Catalysed by transaldolase: TAL (543623), 543811.
3. Sedoheptulose 7-phosphate + D-Glyceraldehyde 3-phosphate <=> D-Ribose 5-phosphate + D-Xylulose 5-phosphate (R01641, EC 2.2.1.1). Catalysed by transketolase: 101245299, 101251315, 101265735.
4. D-Xylulose 5-phosphate <=> D-Ribulose 5-phosphate. D-Ribulose 5-phosphate <=> D-Xylulose 5-phosphate (R01529, EC 5.1.3.1). Catalysed by ribulose-phosphate 3-epimerase: 101262009, 101264109.
5. D-Ribulose 5-phosphate <=> D-Ribose 5-phosphate. D-Ribose 5-phosphate <=> D-Ribulose 5-phosphate (R01056, EC 5.3.1.6). Catalysed by ribose 5-phosphate isomerase A: 101260137, 101264255, 101266787.

[Reaction sequence 10]
1. Oxaloacetate + Acetyl-CoA => Citrate. Citrate + CoA <=> Acetyl-CoA + H2O + Oxaloacetate (R00351, EC 2.3.3.1). Catalysed by citrate synthase: 101249011, 101258079, 101260902.
2. Citrate => Isocitrate. Citrate <=> cis-Aconitate + H2O (R01325, EC 4.2.1.3). Catalysed by aconitate hydratase: 101248455, 101254008. Then: Isocitrate <=> cis-Aconitate + H2O (R01900, EC 4.2.1.3). Catalysed by aconitate hydratase: 101248455, 101254008. Alternatively: Citrate <=> Isocitrate (R01324, EC 4.2.1.3). Catalysed by aconitate hydratase: 101248455, 101254008.
3. Isocitrate => 2-Oxoglutarate. Isocitrate + NADP+ <=> Oxalosuccinate + NADPH + H+ (R01899, EC 1.1.1.42). Catalysed by isocitrate dehydrogenase: 101248445, 101255848, 101268602. Then: Oxalosuccinate <=> 2-Oxoglutarate + CO2 (R00268, EC 1.1.1.42). Catalysed by isocitrate dehydrogenase: 101248445, 101255848, 101268602. Alternatively: Isocitrate + NADP+ <=> 2-Oxoglutarate + CO2 + NADPH + H+ (R00267, EC 1.1.1.42). Catalysed by isocitrate dehydrogenase: 101248445, 101255848, 101268602. Alternatively: Isocitrate + NAD+ <=> 2-Oxoglutarate + CO2 + NADH + H+ (R00709, EC 1.1.1.41). Catalysed by isocitrate dehydrogenase (NAD+): 101246168, 101246460, ICDH1 (101251730), 101253647.

[Reaction sequence 11]
1. Chorismate <=> Prephenate (R01715, EC 5.4.99.5). Catalysed by chorismate mutase: 101243843, 543970.
2. Prephenate => L-Arogenate. Oxaloacetate + L-Arogenate <=> L-Aspartate + Prephenate (R01731, EC 2.6.1.78). Catalysed by bifunctional aspartate aminotransferase and glutamate/aspartate-prephenate aminotransferase: PAT (100736464). Alternatively: L-Arogenate + 2-Oxoglutarate <=> Prephenate + L-Glutamate (R07276, EC 2.6.1.79). Catalysed by bifunctional aspartate aminotransferase and glutamate/aspartate-prephenate aminotransferase: PAT.
3. L-Arogenate => L-Phenylalanine. L-Arogenate <=> L-Phenylalanine + H2O + CO2 (R00691, EC 4.2.1.51, 4.2.1.91). Catalysed by arogenate/prephenate dehydratase: 101247331, 101247693, 101251252, 101251350.

[Reaction sequence 12]
1. 3-Phospho-D-glycerate <=> 3-Phosphonooxypyruvate. 3-Phospho-D-glycerate + NAD+ <=> 3-Phosphonooxypyruvate + NADH + H+ (R01513, EC 1.1.1.95). Catalysed by D-3-phosphoglycerate dehydrogenase / 2-oxoglutarate reductase: 101246616, 101254848, 101266918.
2. 3-Phosphonooxypyruvate <=> O-Phospho-L-serine. O-Phospho-L-serine + 2-Oxoglutarate <=> 3-Phosphonooxypyruvate + L-Glutamate (R04173, EC 2.6.1.52). Catalysed by phosphoserine aminotransferase: 101254553.
3. O-Phospho-L-serine => L-Serine. O-Phospho-L-serine + H2O <=> L-Serine + Orthophosphate (R00582, EC 3.1.3.3). Catalysed by phosphoserine phosphatase: 101264434.

[Reaction sequence 13]
1. L-Glutamate => L-Glutamyl 5-phosphate. ATP + L-Glutamate <=> ADP + L-Glutamyl 5-phosphate (R00239, EC 2.7.2.11). Catalysed by delta-1-pyrroline-5-carboxylate synthetase: 101244293, PRO2 (544281).
2. L-Glutamyl 5-phosphate => L-Glutamate 5-semialdehyde. L-Glutamate 5-semialdehyde + Orthophosphate + NADP+ <=> L-Glutamyl 5-phosphate + NADPH + H+ (R03313, EC 1.2.1.41). Catalysed by delta-1-pyrroline-5-carboxylate synthetase: 101244293, PRO2.
3. L-Glutamate 5-semialdehyde => (S)-1-Pyrroline-5-carboxylate. L-Glutamate 5-semialdehyde <=> (S)-1-Pyrroline-5-carboxylate + H2O (R03314). Non-enzymatic.
4. (S)-1-Pyrroline-5-carboxylate => L-Proline. L-Proline + NADP+ <=> (S)-1-Pyrroline-5-carboxylate + NADPH + H+ (R01251, EC 1.5.1.2). Catalysed by pyrroline-5-carboxylate reductase: 101261090.

[Reaction sequence 14]
1. Carbamoyl phosphate + L-Ornithine => L-Citrulline. Carbamoyl phosphate + L-Ornithine <=> Orthophosphate + L-Citrulline (R01398, EC 2.1.3.3). Catalysed by ornithine carbamoyltransferase: 101246902, OTC (101263020).
2. L-Citrulline + L-Aspartate => N-(L-Arginino)succinate. ATP + L-Citrulline + L-Aspartate <=> AMP + Diphosphate + N-(L-Arginino)succinate (R01954, EC 6.3.4.5). Catalysed by argininosuccinate synthase: ASS (101267891).
3. N-(L-Arginino)succinate => L-Arginine + Fumarate. N-(L-Arginino)succinate <=> Fumarate + L-Arginine (R01086, EC 4.3.2.1). Catalysed by argininosuccinate lyase: AS (101255089).

[Reaction sequence 15]
1. L-Serine => O-Acetyl-L-serine. L-Serine + Acetyl-CoA <=> O-Acetyl-L-serine + CoA (R00586, EC 2.3.1.30). Catalysed by serine O-acetyltransferase: 101245503, 101253958, 101257583, 101266998.
2. O-Acetyl-L-serine + Hydrogen sulfide => L-Cysteine. O-Acetyl-L-serine + Hydrogen sulfide <=> L-Cysteine + Acetate (R00897, EC 2.5.1.47). Catalysed by cysteine synthase: 101244415, 101245992, 101246283, 101246567, 101253301, 101254617, 101256331; L-3-cyanoalanine synthase/ cysteine synthase: 101253940, 101255033.

[Reaction sequence 16]
1. Chorismate => Prephenate. Reaction R01715 (101243843, 543970), as in step 1 of reaction sequence 11.
2. Prephenate => Phenylpyruvate. Prephenate <=> Phenylpyruvate + H2O + CO2 (R01373, EC 4.2.1.51, 4.2.1.91). Catalysed by arogenate/prephenate dehydratase: 101247331, 101247693, 101251252, 101251350.
3. Phenylpyruvate => L-Phenylalanine. L-Phenylalanine + 2-Oxoglutarate <=> Phenylpyruvate + L-Glutamate (R00694, EC 2.6.1.1, 2.6.1.9). Catalysed by aspartate aminotransferase, chloroplastic: 101261642; histidinol-phosphate aminotransferase: 101260925; aspartate aminotransferase, cytoplasmic: 101244012, 101260072; aspartate aminotransferase, mitochondrial: 101244094, 101264873; bifunctional aspartate aminotransferase and glutamate/aspartate-prephenate aminotransferase: PAT.

[Reaction sequence 17 (genes listed for only part of it)]
1. Pyruvate => (R)-2-Methylmalate. Reaction R07399. No gene is listed for this step.
2. (R)-2-Methylmalate => 2-Methylmaleate. (R)-2-Methylmalate <=> 2-Methylmaleate + H2O (R03896, EC 4.2.1.35). Catalysed by 3-isopropylmalate/(R)-2-methylmalate dehydratase large subunit: 101244614, 101266391; 3-isopropylmalate/(R)-2-methylmalate dehydratase small subunit: 101250813.
3. 2-Methylmaleate => D-erythro-3-Methylmalate. 2-Methylmaleate + H2O <=> D-erythro-3-Methylmalate (R03898, EC 4.2.1.35). Catalysed by 3-isopropylmalate/(R)-2-methylmalate dehydratase large subunit: 101244614, 101266391; 3-isopropylmalate/(R)-2-methylmalate dehydratase small subunit: 101250813.
4. D-erythro-3-Methylmalate => 2-Oxobutanoate. 2-Oxobutanoate + CO2 + NADH + H+ <=> D-erythro-3-Methylmalate + NAD+ (R00994, EC 1.1.1.85). Catalysed by 3-isopropylmalate dehydrogenase: 101247914.

[Further reactions]
- N-Acetyl-L-citrulline => L-Citrulline. N-Acetyl-L-citrulline + H2O <=> Acetate + L-Citrulline (R09107, EC 3.5.1.16). Catalysed by acetylornithine deacetylase: 101267549, 101267833, NAOD.
- L-Threonine => 2-Oxobutanoate. L-Threonine <=> 2-Oxobutanoate + Ammonia (R00996, EC 4.3.1.19). Catalysed by threonine dehydratase: 100037737, 101244823, TD2 (543983).
- L-Methionine => S-Adenosyl-L-methionine. Orthophosphate + Diphosphate + S-Adenosyl-L-methionine <=> ATP + L-Methionine + H2O (R00177, EC 2.5.1.6). Catalysed by S-adenosylmethionine synthetase: 101245012, SAM2 (101247506), SAM1 (544155), SAM3 (544302).
- L-Arginine => L-Ornithine + Urea. L-Arginine + H2O <=> L-Ornithine + Urea (R00551, EC 3.5.3.1). Catalysed by arginase: ARG1 (543944), ARG2 (544271).
- O-Phospho-L-homoserine => L-Threonine. O-Phospho-L-homoserine + H2O <=> L-Threonine + Orthophosphate (R01466, EC 4.2.3.1). Catalysed by threonine synthase: 101244777, 101260521.
- D-Fructose 6-phosphate <=> D-Fructose 1,6-bisphosphate. ATP + D-Fructose 6-phosphate <=> ADP + D-Fructose 1,6-bisphosphate (R00756, EC 2.7.1.11). Catalysed by 6-phosphofructokinase 1: 101245480, 101245938, 101253771, 101259840, 101266704, 101268121, 101268243, 101268752.
- D-Fructose 1,6-bisphosphate <=> D-Glyceraldehyde 3-phosphate. D-Fructose 1,6-bisphosphate <=> Glycerone phosphate + D-Glyceraldehyde 3-phosphate (R01068, EC 4.1.2.13). Catalysed by fructose-bisphosphate aldolase, class I: FBA6 (101243907), FBA1 (101246870), FBA2 (101249787), FBA3 (101250853), FBA8 (101262466), 101264821, FBA7 (101266063).
- 3-(4-Hydroxyphenyl)pyruvate => L-Tyrosine. L-Tyrosine + 2-Oxoglutarate <=> 3-(4-Hydroxyphenyl)pyruvate + L-Glutamate (R00734, EC 2.6.1.1, 2.6.1.9). Catalysed by aspartate aminotransferase, chloroplastic: 101261642; histidinol-phosphate aminotransferase: 101260925; aspartate aminotransferase, cytoplasmic: 101244012, 101260072; aspartate aminotransferase, mitochondrial: 101244094, 101264873; bifunctional aspartate aminotransferase and glutamate/aspartate-prephenate aminotransferase: PAT.
- L-Arogenate => L-Tyrosine. L-Arogenate + NADP+ <=> L-Tyrosine + CO2 + NADPH + H+ (R00733, EC 1.3.1.78). Catalysed by arogenate dehydrogenase (NADP+), plant: 101259263, 101259361, 101264432.
- D-Ribose 5-phosphate => 5-Phospho-alpha-D-ribose 1-diphosphate. ATP + D-Ribose 5-phosphate <=> AMP + 5-Phospho-alpha-D-ribose 1-diphosphate (R01049, EC 2.7.6.1). Catalysed by ribose-phosphate pyrophosphokinase: 101244195, 101262942, 101263060.
- 3-Methyl-2-oxobutanoic acid => alpha-Isopropylmalate. alpha-Isopropylmalate + CoA <=> Acetyl-CoA + 3-Methyl-2-oxobutanoic acid + H2O (R01213, EC 2.3.3.13). Catalysed by 2-isopropylmalate synthase: 101245066, IPMS2 (101251907), 101252796, 104648641.
- alpha-Isopropylmalate => (2R,3S)-3-Isopropylmalate. (2R,3S)-3-Isopropylmalate <=> alpha-Isopropylmalate (R10170, EC 4.2.1.33). Catalysed by 3-isopropylmalate/(R)-2-methylmalate dehydratase large subunit: 101244614, 101266391; 3-isopropylmalate/(R)-2-methylmalate dehydratase small subunit: 101250813.
- (2R,3S)-3-Isopropylmalate => 4-Methyl-2-oxopentanoate. (2R,3S)-3-Isopropylmalate + NAD+ <=> 4-Methyl-2-oxopentanoate + CO2 + NADH + H+ (R10052, EC 1.1.1.85). Catalysed by 3-isopropylmalate dehydrogenase: 101247914.
- L-Aspartate <=> Oxaloacetate. L-Aspartate + 2-Oxoglutarate <=> Oxaloacetate + L-Glutamate (R00355, EC 2.6.1.1). Catalysed by aspartate aminotransferase, chloroplastic: 101261642; aspartate aminotransferase, cytoplasmic: 101244012, 101260072; aspartate aminotransferase, mitochondrial: 101244094, 101264873.
- L-Aspartate => L-Asparagine. ATP + L-Aspartate + L-Glutamine + H2O <=> AMP + Diphosphate + L-Asparagine + L-Glutamate (R00578, EC 6.3.5.4). Catalysed by asparagine synthase (glutamine-hydrolysing): 101259236, AS1 (543875).
- L-Glutamate => L-Glutamine. ATP + L-Glutamate + Ammonia <=> ADP + Orthophosphate + L-Glutamine (R00253, EC 6.3.1.2). Catalysed by glutamine synthetase: 101248274, 101261030, gts1 (543756), GS2 (543998), GS1 (544275).
- L-Threonine <=> Glycine. L-Threonine <=> Glycine + Acetaldehyde (R00751, EC 4.1.2.48). Catalysed by threonine aldolase: 101247807.
- Glycine <=> L-Serine. 5,10-Methylenetetrahydrofolate + Glycine + H2O <=> Tetrahydrofolate + L-Serine (R00945, EC 2.1.2.1). Catalysed by glycine hydroxymethyltransferase: 101250548, 101254439, 101256090, 101259725, 101263138, 101264818, 101267301.
- L-Serine => Pyruvate. L-Serine <=> Pyruvate + Ammonia (R00220, EC 4.3.1.19). Catalysed by threonine dehydratase: 100037737, 101244823, TD2.
- 2-Oxoglutarate <=> L-Glutamate. L-Alanine + 2-Oxoglutarate <=> Pyruvate + L-Glutamate (R00258, EC 2.6.1.2). Catalysed by alanine transaminase: 101246035, 101246328, 101260239; glutamate--glyoxylate aminotransferase: 101251709, 101265236.
- (S)-1-Pyrroline-5-carboxylate => L-Proline. L-Proline + NAD+ <=> (S)-1-Pyrroline-5-carboxylate + NADH + H+ (R01248, EC 1.5.1.2). Catalysed by pyrroline-5-carboxylate reductase: 101261090.
- O-Phospho-L-serine => L-Cysteine. O-Phospho-L-serine + Hydrogen sulfide <=> L-Cysteine + Orthophosphate (R07274, EC 2.5.1.47). Catalysed by cysteine synthase: 101244415, 101245992, 101246283, 101246567, 101253301, 101254617, 101256331.
- L-Histidinol => L-Histidine. L-Histidinol + 2 NAD+ + H2O <=> L-Histidine + 2 NADH + 2 H+ (R01158, EC 1.1.1.23). Catalysed by histidinol dehydrogenase: 101243855.
- L-Leucine <=> 4-Methyl-2-oxopentanoate. L-Leucine + 2-Oxoglutarate <=> 4-Methyl-2-oxopentanoate + L-Glutamate (R01090, EC 2.6.1.42). Catalysed by branched-chain amino acid aminotransferase: 101245812, 101251085, 101253875, 101254608, 101261313, 101265804.

[Other genes on the map]
- 101254281: glutamate synthase 1 [NADH], chloroplastic isoform X1 [K00264; EC 1.4.1.14]

This pathway is Biosynthesis of amino acids - Solanum lycopersicum (tomato).
KEGG pathway sly01230
Class: Pathway map

This map presents a modular architecture of the biosynthesis pathways of twenty amino acids, which may be viewed as consisting of the core part and its extensions. The core part is the KEGG module for conversion of three-carbon compounds from glyceraldehyde-3P to pyruvate, together with the pathways around serine and glycine. This KEGG module is the most conserved one in the KEGG MODULE database and is found in almost all the completely sequenced genomes. The extensions are the pathways containing the reaction modules RM001, RM033, RM032, and RM002 for biosynthesis of branched-chain amino acids (left) and basic amino acids (bottom), and the pathways for biosynthesis of histidine and aromatic amino acids (top right). It is interesting to note that the so-called essential amino acids that cannot be synthesized in human and other organisms generally appear in these extensions. Furthermore, the bottom extension of basic amino acids appears to be most divergent containing multiple pathways for lysine biosynthesis and multiple gene sets for arginine biosynthesis.

[Modules complete in this genome]
- Lysine biosynthesis, DAP aminotransferase pathway, aspartate => lysine (M00527)
- Valine/isoleucine biosynthesis, pyruvate => valine / 2-oxobutanoate => isoleucine (M00019)
- Serine biosynthesis, glycerate-3P => serine (M00020)
- Cysteine biosynthesis, serine => cysteine (M00021)
- Shikimate pathway, phosphoenolpyruvate + erythrose-4P => chorismate (M00022)
- Tryptophan biosynthesis, chorismate => tryptophan (M00023)
- Histidine biosynthesis, PRPP => histidine (M00026)
- Ornithine biosynthesis, glutamate => ornithine (M00028)
- Tyrosine biosynthesis, chorismate => arogenate => tyrosine (M00040)
- Citrate cycle, first carbon oxidation, oxaloacetate => 2-oxoglutarate (M00010)
- Glycolysis, core module involving three-carbon compounds (M00002)
- PRPP biosynthesis, ribose-5P => PRPP (M00005)
- Pentose phosphate pathway, non-oxidative phase, fructose-6P => ribose-5P (M00007)
- Proline biosynthesis, glutamate => proline (M00015)
- Methionine biosynthesis, aspartate => homoserine => methionine (M00017)
- Threonine biosynthesis, aspartate => homoserine => threonine (M00018)
- Isoleucine biosynthesis, threonine => 2-oxobutanoate => isoleucine (M00570)
- Leucine biosynthesis, 2-oxoisovalerate => 2-oxoisocaproate (M00432)
- Arginine biosynthesis, ornithine => arginine (M00844)
- Phenylalanine biosynthesis, chorismate => arogenate => phenylalanine (M00910)
